ECOR50_model (tsuruubi/ECORMA): Amino acids and related molecules
Organism: an organism or community that the file does not name
3 reactions and 1 gene.
The model file names no subsystems; reactions are grouped by the subsystem or pathway that their identifiers have in BiGG, VMH, KEGG or MetaCyc, so a group may be only a fragment of its pathway.

- L methionine R oxide + Reduced thioredoxin → H2O + L-Methionine + Oxidized thioredoxin in the cytosol. L methionine R oxide reductase  trdrd, no gene assigned.
- L Methionine S oxide + Reduced thioredoxin → H2O + L-Methionine + Oxidized thioredoxin in the cytosol. L methionine S oxide reductase  trdrd (EC 1.8.4.13, 1.8.4.14), no gene assigned.
- Carbamoyl phosphate + L Ornithine ⇌ L-Citrulline + H+ + Phosphate in the cytosol. Ornithine carbamoyltransferase (EC 2.1.3.3), encoded by ECOR50_cds_0963.